One subsystem of Lactobacillus fermentum F-6 (Tjmoutinho/Lactobacillus), a genome-scale metabolic model of Limosilactobacillus fermentum: 8 reactions and 5 genes.
The model file names no subsystems; reactions are grouped by the subsystem or pathway that their identifiers have in BiGG, VMH, KEGG or MetaCyc, so a group may be only a fragment of its pathway.

- H2O + Taurochenodeoxycholate <-> Taurine + Chenodiol in the cytosol. chenodeoxycholoyltaurine amidohydrolase (EC 3.5.1.24, 3.5.1.74), encoded by 767453_._3_._peg_._1633 or 767453_._3_._peg_._880.
- H2O + Taurocholate <-> Taurine + Cholate in the cytosol. Taurocholate amidohydrolase (EC 3.5.1.24), encoded by 767453_._3_._peg_._1633 or 767453_._3_._peg_._880.
- H2O + Glycocholate <-> Glycine + Cholate in the cytosol. Glycocholate amidohydrolase (EC 3.5.1.24), encoded by 767453_._3_._peg_._1633 or 767453_._3_._peg_._880.
- H2O + Glycochenodeoxycholate <-> Glycine + Chenodiol in the cytosol. Glycochenodeoxycholate amidohydrolase (EC 3.5.1.24), encoded by 767453_._3_._peg_._1633 or 767453_._3_._peg_._880.
- Propionyl-CoA + Choloyl-CoA <-> CoA + 3alpha,7alpha,12alpha-Trihydroxy-5beta-24-oxocholestanoyl-CoA in the cytosol. 3alpha,7alpha,12alpha-trihydroxy-5beta-cholanoyl-CoA:propanoyl-CoA C-acyltransferase (EC 2.3.1.176), encoded by 767453_._3_._peg_._274 or 767453_._3_._peg_._992.
- NAD + 3alpha,7alpha,12alpha,24-Tetrahydroxy-5beta-cholestanoyl-CoA <-> NADH + H+ + 3alpha,7alpha,12alpha-Trihydroxy-5beta-24-oxocholestanoyl-CoA in the cytosol. 3alpha,7alpha,12alpha,24-tetrahydroxy-5beta-cholestanoyl-CoA:NAD+ oxidoreductase (EC 1.1.1.35), encoded by 767453_._3_._peg_._1099.
- NAD + 3alpha,7alpha,24-Trihydroxy-5beta-cholestanoyl-CoA <-> NADH + H+ + 3alpha,7alpha-Dihydroxy-5beta-24-oxocholestanoyl-CoA in the cytosol. 3alpha,7alpha,24-trihydroxy-5beta-cholestanoyl-CoA:NAD+ oxidoreductase (EC 1.1.1.35), encoded by 767453_._3_._peg_._1099.
- Propionyl-CoA + Chenodeoxycholoyl-CoA <-> CoA + 3alpha,7alpha-Dihydroxy-5beta-24-oxocholestanoyl-CoA in the cytosol. Propanoyl-CoA:acetyl-CoA C-acyltransferase (EC 2.3.1.176), encoded by 767453_._3_._peg_._274 or 767453_._3_._peg_._992.

Subsystem: Primary bile acid biosynthesis